Monobactam biosynthesis - Salmonella enterica subsp. enterica serovar Typhimurium DT2
KEGG pathway senr00261
Organism: Salmonella enterica subsp. enterica serovar Typhimurium DT2 (Prokaryotes > Bacteria > Enterobacteria > Salmonella)
Genes are placed on KEGG's reference pathway by orthology. The organism may not use every step.
Class: Metabolism > Biosynthesis of other secondary metabolites

[Reactions]
- L-Aspartate => 4-Phospho-L-aspartate. ATP + L-Aspartate <=> ADP + 4-Phospho-L-aspartate (R00480, EC 2.7.2.4). Catalysed by aspartate kinase: lysC (STMDT2_40701); bifunctional aspartokinase / homoserine dehydrogenase 1: thrA (STMDT2_00021); bifunctional aspartokinase / homoserine dehydrogenase 2: metL (STMDT2_39641).
- Sulfate => Adenylyl sulfate. ATP + Sulfate <=> Diphosphate + Adenylyl sulfate (R00529, EC 2.7.7.4). Catalysed by sulfate adenylyltransferase subunit 1: cysN (STMDT2_28341); sulfate adenylyltransferase subunit 2: cysD (STMDT2_28351).
- Pyruvate + L-Aspartate 4-semialdehyde => (2S,4S)-4-Hydroxy-2,3,4,5-tetrahydrodipicolinate. L-Aspartate 4-semialdehyde + Pyruvate <=> (2S,4S)-4-Hydroxy-2,3,4,5-tetrahydrodipicolinate + H2O (R10147, EC 4.3.3.7). Catalysed by 4-hydroxy-tetrahydrodipicolinate synthase: dapA (STMDT2_24521).
- (2S,4S)-4-Hydroxy-2,3,4,5-tetrahydrodipicolinate => 2,3,4,5-Tetrahydrodipicolinate. 2,3,4,5-Tetrahydrodipicolinate + NAD+ + H2O <=> (2S,4S)-4-Hydroxy-2,3,4,5-tetrahydrodipicolinate + NADH + H+ (R04198, EC 1.17.1.8). Catalysed by 4-hydroxy-tetrahydrodipicolinate reductase: dapB (STMDT2_00651).
- (2S,4S)-4-Hydroxy-2,3,4,5-tetrahydrodipicolinate => 2,3,4,5-Tetrahydrodipicolinate. 2,3,4,5-Tetrahydrodipicolinate + NADP+ + H2O <=> (2S,4S)-4-Hydroxy-2,3,4,5-tetrahydrodipicolinate + NADPH + H+ (R04199, EC 1.17.1.8). Catalysed by 4-hydroxy-tetrahydrodipicolinate reductase: dapB.

[Other genes on the map]
- asd (STMDT2_34261): aspartate-semialdehyde dehydrogenase [K00133; EC 1.2.1.11]
